AGORA2 Helicobacter pylori Hp H 44: Glutathione metabolism
Organism: Helicobacter pylori Hp H 44
8 reactions and 6 genes.
Reactions are grouped by the subsystem they have in other AGORA2 strains.

reaction | equation | compartment | EC | gene rule | PMID
5GLUP5T1: (5-Glutamyl)-peptide:amino-acid 5-glutamyltransferase | L-3-Cyanoalanine + L-glutamate + H+ ⇌ gamma-Glutamyl-beta-cyanoalanine + H2O | cytoplasm | 2.3.2.2 | AYS73_RS05870 | -
5GLUP5T2: (5-Glutamyl)-peptide:amino-acid 5-glutamyltransferase | L-3-Cyanoalanine + L-glutamate + 2 H+ → gamma-Glutamyl-3-aminopropiononitrile + CO2 + H2O | cytoplasm | 2.3.2.2 | AYS73_RS05870 | -
AMPTASECG: Alanyl Aminopeptidase (Cys-Gly) | L-cysteinylglycine + H2O → L-cysteine + Glycine | cytoplasm | 3.4.11.1, 3.4.11.2, 3.4.11.23, 3.4.13.-, 3.4.13.18 | AYS73_RS06825 or AYS73_RS03060 | -
GLUCYS: Gamma-Glutamylcysteine Synthetase | ATP + L-cysteine + L-glutamate → ADP + gamma-L-Glutamyl-L-cysteine + H+ + phosphate | cytoplasm | 6.3.2.2 | - | -
GTHS: Glutathione Synthetase | ATP + gamma-L-Glutamyl-L-cysteine + Glycine → ADP + Reduced glutathione + H+ + phosphate | cytoplasm | 6.3.2.3 | - | -
PGCGGCT: Glutathione:poly(4-glutamyl-cysteinyl)glycine 4-glutamylcysteinyltransferase | (gamma-Glutamylcysteine)n-glycine + Reduced glutathione ⇌ [Glu(-Cys)]n+1-Gly + Glycine | cytoplasm | - | WP_001254586.1 | -
GGTA: Gamma-glutamyltransferase | L-cysteinylglycine + L-glutamate → Reduced glutathione + H2O | cytoplasm | 2.3.2.2 | AYS73_RS05870 | -
TPTHOR: trypanothione:hydroperoxide oxidoreductase | N1,N8-Bis(glutathionyl)spermidine + Hydroperoxide ⇌ H2O + ROH + Trypanothione disulfide | cytoplasm | - | WP_000412952.1 or WP_000961643.1 | -

Genes: AYS73_RS05870, AYS73_RS06825, AYS73_RS03060, WP_001254586.1, WP_000412952.1, WP_000961643.1